1196184.3 (emmamglass/PATHGENN): Methane metabolism
Organism: Listeria monocytogenes serotype 1/2a str. 08-6997
7 reactions and 11 genes.
The model file names no subsystems; reactions are grouped by the subsystem or pathway that their identifiers have in BiGG, VMH, KEGG or MetaCyc, so a group may be only a fragment of its pathway.
Gene identifiers with a prefix, such as jeo:JMA_08730, appear to be sequence matches in KEGG and can belong to other species.

1. D-Arabino-Hex-3-Ulose-6-Phosphate Isomerase (rxn03644_c), EC 5.3.1.27
   D-arabino-6-Phospho-hex-3-ulose <-> D-fructose-6-phosphate  (cytosol)
   Genes: jeo:JMA_08730 or ciu:G4D55_20120

2. Fructose-1,6-Bisphosphatase, Putative / D-Fructose-1,6-Bisphosphate 1-Phosphohydrolase, Putative / Fbpase, Putative (rxn31218_c), EC 3.1.3.11
   H2O + D-fructose-1,6-bisphosphate <-> Phosphate + D-fructose-6-phosphate  (cytosol)
   Genes: lmo:lmo0830

3. Phosphofructokinase (rxn34257_c), EC 2.7.1.11
   ATP + D-fructose-6-phosphate <-> ADP + H+ + D-fructose-1,6-bisphosphate  (cytosol)
   Genes: lmo:lmo1571

4. Fructose-Bisphosphate Aldolase, Putative (rxn31335_c), EC 4.1.2.13
   Glycerone-phosphate + Glyceraldehyde3-phosphate <-> D-fructose-1,6-bisphosphate  (cytosol)
   Genes: lmn:LM5578_0394 or lmo:lmo2134 or lmo:lmo2133

5. 5,10-methylenetetrahydromethanopterin:glycine hydroxymethyltransferase (rxn15964_c), EC 2.1.2.-, 2.1.2.1
   H4MPT + L-Serine <-> 5,10-Methylenetetrahydromethanopterin + H2O + Glycine  (cytosol)
   Genes: rgl:CS053_14505 or lmo:lmo2539

6. S-FORMYLGLUTATHIONE-HYDROLASE-RXN (rxn38706_c), EC 3.1.2.12
   S-Formylglutathione + H2O <-> GSH + Formate + H+  (cytosol)
   Genes: oai:OLEAN_C09750

7. (2S)-Lactyl-2-Diphospho-5'-Guanosine:7,8-Didemethyl-8-Hydroxy-5-Deazariboflavin Lactylphosphotransferase (rxn16235_c), EC 2.7.8.28
   7,8-didemethyl-8-hydroxy-5-deazariboflavin + lactyl-(2)-diphospho-(5')-guanosine -> 10-[(2S,3S,4R)-5-{[(1S)-1-carboxylatoethyl phosphonato]oxy}-2,3,4-trihydroxypentyl]-8-hydroxy- 2,4-dioxo-2H,3H,4H,10H-pyrimido[4,5-b]quinolin-3-ide + H+ + GMP  (cytosol)
   Genes: mfv:Mfer_0319